RA10 (SystemsBioinformatics/pub-data): formaldehyde assimilation II (RuMP Cycle)
Organism: Pseudomonas putida KT2440
5 reactions and 4 genes.

1. transaldolase, EC 2.2.1.2
   Sedoheptulose7-phosphate + D-glyceraldehyde 3-phosphate <=> D-erythrose 4-phosphate + beta-D-fructofuranose 6-phosphate  (system)
   Genes: PP_2168

2. transketolase;D-fructose 6-phosphate:D-glyceraldehyde-3-phosphate glycolaldehydetransferase, EC 2.2.1.1
   D-erythrose 4-phosphate + D-xylulose 5-phosphate <=> beta-D-fructofuranose 6-phosphate + D-glyceraldehyde 3-phosphate  (system)
   Genes: PP_4965

3. sedoheptulose-7-phosphate:D-glyceraldehyde-3-phosphate glycoaldehyde transferase;transketolase, EC 2.2.1.1
   Sedoheptulose7-phosphate + D-glyceraldehyde 3-phosphate <=> ribose-5-phosphate + D-xylulose 5-phosphate  (system)
   Genes: PP_4965

4. ribose-5-phosphate isomerase A;ribose 5-phosphate isomerase, EC 5.3.1.6
   ribose-5-phosphate <=> D-ribulose 5-phosphate  (system)
   Genes: PP_5150

5. ribulose phosphate 3-epimerase;ribulose-phosphate 3-epimerase;pentose-5-phosphate 3-epimerase, EC 5.1.3.1
   D-ribulose 5-phosphate <=> D-xylulose 5-phosphate  (system)
   Genes: PP_0415

Genes: PP_2168, PP_4965, PP_0415, PP_5150